Phenylalanine, tyrosine and tryptophan biosynthesis in an organism or community that the file does not name
Subsystem of bin26_SPAdes_re-assembly_contigs.fa_assembly.RAST.mdl (vicru93/Community-scale-metabolic-modelling-in-AD), a genome-scale metabolic model of an organism or community that the file does not name. It holds 10 reactions and 14 genes.
The model file names no subsystems; reactions are grouped by the subsystem or pathway that their identifiers have in BiGG, VMH, KEGG or MetaCyc, so a group may be only a fragment of its pathway.

- NADP + Shikimate <-> NADPH + H+ + 3-Dehydroshikimate in the cytosol. Shikimate:NADP+ 3-oxidoreductase (EC 1.1.1.25, 1.1.1.282), encoded by bin26_SPAdes_re-assembly_contigs.fa_assembly.RAST.CDS.402_mRNA and bin26_SPAdes_re-assembly_contigs.fa_assembly.RAST.CDS.402.
- H2O + Phosphoenolpyruvate + D-Erythrose4-phosphate -> Phosphate + DAHP in the cytosol. Phosphoenolpyruvate:D-erythrose-4-phosphate C-(1-carboxyvinyl)transferase (phosphate hydrolysing, 2-carboxy-2-oxoethyl-forming) (EC 2.5.1.54, 4.1.2.15), encoded by bin26_SPAdes_re-assembly_contigs.fa_assembly.RAST.CDS.396_mRNA and bin26_SPAdes_re-assembly_contigs.fa_assembly.RAST.CDS.396.
- DAHP -> Phosphate + 5-Dehydroquinate in the cytosol. 2-Dehydro-3-deoxy-D-arabino-heptonate 7-phosphate phosphate-lyase (cyclyzing) (EC 4.2.3.4), encoded by bin26_SPAdes_re-assembly_contigs.fa_assembly.RAST.CDS.398_mRNA and bin26_SPAdes_re-assembly_contigs.fa_assembly.RAST.CDS.398.
- 5-Dehydroquinate -> H2O + 3-Dehydroshikimate in the cytosol. 3-Dehydroquinate hydro-lyase (EC 4.2.1.10), encoded by bin26_SPAdes_re-assembly_contigs.fa_assembly.RAST.CDS.403 and bin26_SPAdes_re-assembly_contigs.fa_assembly.RAST.CDS.403_mRNA.
- ATP + Shikimate -> ADP + H+ + 3-phosphoshikimate in the cytosol. ATP:shikimate 3-phosphotransferase (EC 2.7.1.71), no gene assigned.
- Phosphoenolpyruvate + 3-phosphoshikimate <-> Phosphate + 5-O--1-Carboxyvinyl-3-phosphoshikimate in the cytosol. Phosphoenolpyruvate:3-phosphoshikimate 5-O-(1-carboxyvinyl)-transferase (EC 2.5.1.19), encoded by bin26_SPAdes_re-assembly_contigs.fa_assembly.RAST.CDS.399_mRNA and bin26_SPAdes_re-assembly_contigs.fa_assembly.RAST.CDS.399.
- 5-O--1-Carboxyvinyl-3-phosphoshikimate -> Phosphate + Chorismate in the cytosol. 5-O-(1-Carboxyvinyl)-3-phosphoshikimate phosphate-lyase (chorismate-forming) (EC 4.2.3.5), encoded by bin26_SPAdes_re-assembly_contigs.fa_assembly.RAST.CDS.400_mRNA and bin26_SPAdes_re-assembly_contigs.fa_assembly.RAST.CDS.400.
- Chorismate -> Prephenate in the cytosol. Chorismate pyruvatemutase (EC 5.4.99.5), encoded by bin26_SPAdes_re-assembly_contigs.fa_assembly.RAST.CDS.401 and bin26_SPAdes_re-assembly_contigs.fa_assembly.RAST.CDS.401_mRNA.
- NAD + Prephenate -> NADH + CO2 + p-hydroxyphenylpyruvate in the cytosol. Prephenate:NAD+ oxidoreductase(decarboxylating) (EC 1.3.1.12), encoded by bin26_SPAdes_re-assembly_contigs.fa_assembly.RAST.CDS.399_mRNA and bin26_SPAdes_re-assembly_contigs.fa_assembly.RAST.CDS.399.
- H+ + Prephenate -> H2O + CO2 + Phenylpyruvate in the cytosol. prephenate hydro-lyase (decarboxylating; phenylpyruvate-forming) (EC 4.2.1.51, 4.2.1.91), encoded by bin26_SPAdes_re-assembly_contigs.fa_assembly.RAST.CDS.401 and bin26_SPAdes_re-assembly_contigs.fa_assembly.RAST.CDS.401_mRNA.

Genes: bin26_SPAdes_re-assembly_contigs.fa_assembly.RAST.CDS.399_mRNA, bin26_SPAdes_re-assembly_contigs.fa_assembly.RAST.CDS.399, bin26_SPAdes_re-assembly_contigs.fa_assembly.RAST.CDS.398_mRNA, bin26_SPAdes_re-assembly_contigs.fa_assembly.RAST.CDS.398, bin26_SPAdes_re-assembly_contigs.fa_assembly.RAST.CDS.401, bin26_SPAdes_re-assembly_contigs.fa_assembly.RAST.CDS.401_mRNA, bin26_SPAdes_re-assembly_contigs.fa_assembly.RAST.CDS.402_mRNA, bin26_SPAdes_re-assembly_contigs.fa_assembly.RAST.CDS.402, bin26_SPAdes_re-assembly_contigs.fa_assembly.RAST.CDS.400_mRNA, bin26_SPAdes_re-assembly_contigs.fa_assembly.RAST.CDS.400, bin26_SPAdes_re-assembly_contigs.fa_assembly.RAST.CDS.403, bin26_SPAdes_re-assembly_contigs.fa_assembly.RAST.CDS.403_mRNA, bin26_SPAdes_re-assembly_contigs.fa_assembly.RAST.CDS.396_mRNA, bin26_SPAdes_re-assembly_contigs.fa_assembly.RAST.CDS.396